Gut microbiome atlas model msp_0772: Galactose metabolism
Organism: Clostridiales bacterium 1 7 47FAA  & VE202-28 (metagenomic species pangenome msp_0772)
23 reactions.
The model file names no subsystems; reactions are grouped by the subsystem or pathway that their identifiers have in BiGG, VMH, KEGG or MetaCyc, so a group may be only a fragment of its pathway.

1. UDPglucose 4-epimerase (rxn00214), EC 5.1.3.2
   UDP-glucose <-> UDP-galactose  (cytosol)

2. UDP-D-galactopyranose furanomutase (rxn00358), EC 5.4.99.9
   UDP-galactose <-> UDP-D-galacto-1,4-furanose  (cytosol)

3. UDPglucose:alpha-D-galactose-1-phosphate uridylyltransferase (rxn00701), EC 2.7.7.12
   UDP-glucose + D-Galactose 1-phosphate <-> UDP-galactose + Glucose-1-phosphate  (cytosol)

4. Galactosylglycerol galactohydrolase (rxn00819), EC 3.2.1.22
   H2O + Galactosylglycerol -> Glycerol + Galactose  (cytosol)

5. ATP:D-galactose 1-phosphotransferase (rxn00808), EC 2.7.1.6
   ATP + Galactose -> ADP + D-Galactose 1-phosphate  (cytosol)

6. D-Galactose:NAD+ 1-oxidoreductase (rxn11551), EC 1.1.1.21
   NADH + H+ + Galactose <-> NAD + Dulcose  (cytosol)

7. Protein-N(pai)-phosphohistidine:sugar N(pai)-phosphotransferase (rxn06934), EC 2.7.1.69
   H+ + Dulcose + Protein N-pros-phosphohistidine -> Galactitol 1-phosphate + Protein histidine  (cytosol)

8. D-Galactose:NADP+ 1-oxidoreductase (rxn11552), EC 1.1.1.21
   NADPH + H+ + Galactose <-> NADP + Dulcose  (cytosol)

9. 1-alpha-D-Galactosyl-myo-inositol galactohydrolase (rxn00890), EC 3.2.1.22
   H2O + Galactinol -> Galactose + L-Inositol  (cytosol)

10. Epimelibiose galactohydrolase (rxn00977), EC 3.2.1.22
   H2O + Epimelibiose -> Galactose + D-Mannose  (cytosol)

11. Melibiitol galactohydrolase (rxn02093), EC 3.2.1.22
   H2O + Melibiitol -> Galactose + Sorbitol  (cytosol)

12. D-Galactonate hydro-lyase (rxn02173), EC 4.2.1.6
   D-Galactonate -> H2O + 2-Dehydro-3-deoxy-D-galactonate  (cytosol)

13. ATP:D-tagatose-6-phosphate 1-phosphotransferase (rxn02314), EC 2.7.1.11, 2.7.1.144, 2.7.1.145, 2.7.1.56
   ATP + D-Tagatose 6-phosphate -> ADP + D-Tagatose 1,6-biphosphate  (cytosol)

14. D-Tagatose 1,6-bisphosphate triosephosphate lyase (rxn00787), EC 4.1.2.40
   D-Tagatose 1,6-biphosphate <-> Glycerone-phosphate + Glyceraldehyde3-phosphate  (cytosol)

15. a-galactosidase (stachyose) (rxn02596), EC 3.2.1.22
   H2O + Stachyose -> Galactose + Melitose  (cytosol)

16. Raffinose galactohydrolase (rxn00818), EC 3.2.1.22
   H2O + Melitose -> Sucrose + Galactose  (cytosol)

17. alpha-D-Glucoside glucohydrolase (rxn00575), EC 3.2.1.20, 3.2.1.26, 3.2.1.48
   H2O + Sucrose -> D-Glucose + D-Fructose  (cytosol)

18. Raffinose fructohydrolase (rxn01737), EC 3.2.1.26
   H2O + Melitose -> D-Fructose + Melibiose  (cytosol)

19. alpha-D-Glucoside glucohydrolase (rxn00817), EC 3.2.1.20, 3.2.1.22
   H2O + Melibiose -> D-Glucose + Galactose  (cytosol)

20. Stachyose fructohydrolase (rxn02597), EC 3.2.1.26
   H2O + Stachyose -> D-Fructose + Manninotriose  (cytosol)

21. rxn03838, EC 3.2.1.22
   H2O + Manninotriose -> Galactose + Melibiose  (cytosol)

22. Protein-N(pai)-phosphohistidine:N-Acetyl-D-galactosamine (rxn11878), EC 2.7.1.69
   H+ + N-Acetyl-D-chondrosamine + Protein N-pros-phosphohistidine -> N-Acetyl-D-galactosamine 6-phosphate + Protein histidine  (cytosol)

23. Protein-N(pai)-phosphohistidine:D-Galactosamine (rxn11879), EC 2.7.1.69
   H+ + D-Chondrosamine + Protein N-pros-phosphohistidine -> D-Galactosamine 6-phosphate + Protein histidine  (cytosol)